filtered-Reactions.tbl (DriesClose/Validation-PaRMMoSaHN): propanoyl-CoA degradation II
Organism: an organism or community that the file does not name
5 reactions and 1 gene.

- H+ + O2 + strcoa → H2O2 + (2E)-Octadecenoyl-CoA in the cytosol. acyl-CoA oxidase (octadecanoyl-CoA), peroxisomal (EC 1.3.3.6), encoded by BCPNCO_18270.
- O2 + Palmitoyl-CoA → H2O2 + (2E)-Hexadecenoyl-CoA in the cytosol. acyl-CoA oxidase (hexadecanoyl-CoA), peroxisomal (EC 1.3.3.6), encoded by BCPNCO_18270.
- O2 + Myristoyl-CoA → H2O2 + (2E)-Tetradecenoyl-CoA in the cytosol. acyl-CoA oxidase (EC 1.3.3.6), encoded by BCPNCO_18270.
- O2 + Lauroyl-CoA → H2O2 + (2E)-Dodecenoyl-CoA in the cytosol. acyl-CoA oxidase (dodecanoyl-CoA), peroxisomal (EC 1.3.3.6), encoded by BCPNCO_18270.
- O2 + Decanoyl-CoA → H2O2 + (2E)-Decenoyl-CoA in the cytosol. acyl-CoA oxidase (decanoyl-CoA), peroxisomal (EC 1.3.3.6), encoded by BCPNCO_18270.